Lysine metabolism in Enterococcus faecalis T17
Subsystem of AGORA2 Enterococcus faecalis T17, a genome-scale metabolic model of Enterococcus faecalis T17, version 2.01. It holds 7 reactions and 6 genes.

- L-Aspartate 4-semialdehyde + Pyruvate <-> 4-hydroxy-tetrahydrodipicolinate + H2O + H+ in the cytosol. 4-hydroxy-tetrahydrodipicolinate synthase, encoded by 1169292.3.1159.peg.
- 4-hydroxy-tetrahydrodipicolinate + H+ + NADH <-> H2O + NAD+ + 2,3,4,5-Tetrahydrodipicolinate in the cytosol. 4-hydroxy-tetrahydrodipicolinate reductase, encoded by 1169292.3.1467.peg.
- L-glutamate + H2O + H+ + 2,3,4,5-Tetrahydrodipicolinate -> LL-2,6-Diaminoheptanedioate + 2-Oxoglutarate in the cytosol. L,L-diaminopimelate aminotransferase (irreversible), encoded by 1169292.3.1113.peg.
- LL-2,6-Diaminoheptanedioate <-> meso-2,6-Diaminoheptanedioate in the cytosol. diaminopimelate epimerase (EC 5.1.1.7), encoded by WMQ_RS05605. MetaNetX MNXR1432.
- 2-Oxoglutarate + N6-Acetyl-LL-2,6-diaminoheptanedioate <-> N Acetyl L 2 amino 6 oxopimelate + L-glutamate in the cytosol. Acetyl-L,L-diaminopimelate aminotransferase (EC 2.6.1.-), encoded by 1169292.3.1114.peg. MetaNetX MNXR36038.
- H2O + N6-Acetyl-LL-2,6-diaminoheptanedioate -> LL-2,6-Diaminoheptanedioate + Acetate in the cytosol. N-acetyl-L,L-diaminopimelate deacetylase irreversible, encoded by 1169292.3.397_17.peg.
- H+ + L-lysine -> 1,5-Diaminopentane + CO2 in the cytosol. lysine decarboxylase (EC 4.1.1.18), no gene assigned. MetaNetX MNXR3346.